A KEGG organism pathway
Organism: Panulirus ornatus (ornate spiny lobster) (Eukaryotes > Animals > other Arthropods > Crustaceans)
Derived from the reference map by orthology, which does not show that the pathway is active here.
Only part of this genome's gene assignments is listed here.

Reaction sequence 1 (genes listed for only part of it)
Step 1: Oxaloacetate + Acetyl-CoA => Citrate. Citrate + CoA <=> Acetyl-CoA + H2O + Oxaloacetate (R00351, EC 2.3.3.1). Catalysed by citrate synthase: kdn (139761317).
Step 2: Citrate => Isocitrate. Reaction R01325 then R01900 or R01324.
Step 3: Isocitrate => 2-Oxoglutarate. Isocitrate + NADP+ <=> Oxalosuccinate + NADPH + H+ (R01899, EC 1.1.1.42). Catalysed by isocitrate dehydrogenase: 139751998, Idh (139764650). Then: Oxalosuccinate <=> 2-Oxoglutarate + CO2 (R00268, EC 1.1.1.42). Catalysed by isocitrate dehydrogenase: 139751998, Idh. Alternatively: Isocitrate + NADP+ <=> 2-Oxoglutarate + CO2 + NADPH + H+ (R00267, EC 1.1.1.42). Catalysed by isocitrate dehydrogenase: 139751998, Idh. Alternatively: Isocitrate + NAD+ <=> 2-Oxoglutarate + CO2 + NADH + H+ (R00709, EC 1.1.1.41). Catalysed by isocitrate dehydrogenase (NAD+): 139748439.

Further reactions
  3-Methyl-2-oxobutanoic acid <=> L-Valine. L-Valine + 2-Oxoglutarate <=> 3-Methyl-2-oxobutanoic acid + L-Glutamate (R01214, EC 2.6.1.42). Catalysed by branched-chain amino acid aminotransferase: Bcat (139751198).
  (S)-3-Methyl-2-oxopentanoic acid <=> L-Isoleucine. L-Isoleucine + 2-Oxoglutarate <=> (S)-3-Methyl-2-oxopentanoic acid + L-Glutamate (R02199, EC 2.6.1.42). Catalysed by branched-chain amino acid aminotransferase: Bcat.
  N-Acetylornithine => L-Ornithine. N-Acetylornithine + H2O <=> Acetate + L-Ornithine (R00669, EC 3.5.1.14). Catalysed by aminoacylase: 139755509.
  Links 2-Oxoglutarate + L-Phenylalanine and L-Glutamate + Phenylpyruvate. L-Phenylalanine + 2-Oxoglutarate <=> Phenylpyruvate + L-Glutamate (R00694, EC 2.6.1.1). Catalysed by aspartate aminotransferase, cytoplasmic: Got1 (139747085); aspartate aminotransferase, mitochondrial: Got2 (139759117).
  Links 2-Oxoglutarate + L-Tyrosine and L-Glutamate + 3-(4-Hydroxyphenyl)pyruvate. L-Tyrosine + 2-Oxoglutarate <=> 3-(4-Hydroxyphenyl)pyruvate + L-Glutamate (R00734, EC 2.6.1.1). Catalysed by aspartate aminotransferase, cytoplasmic: Got1; aspartate aminotransferase, mitochondrial: Got2.
  2-Oxoglutarate => Succinyl-CoA. 2-Oxoglutarate + CoA + NAD+ <=> Succinyl-CoA + CO2 + NADH + H+ (R08549, EC 1.2.1.105). Catalysed by 2-oxoglutarate dehydrogenase E1 component: Ogdh (139763819); dihydrolipoyl dehydrogenase: 139760784; 2-oxoglutarate dehydrogenase E2 component (dihydrolipoamide succinyltransferase): 139751631.
  2-Oxoadipate => Glutaryl-CoA. 2-Oxoadipate + CoA + NAD+ <=> Glutaryl-CoA + CO2 + NADH + H+ (R01933, EC 1.2.1.-). Catalysed by dihydrolipoyl dehydrogenase: 139760784; 2-oxoglutarate dehydrogenase E2 component (dihydrolipoamide succinyltransferase): 139751631.
  2-Oxoadipate <=> L-2-Aminoadipate. L-2-Aminoadipate + 2-Oxoglutarate <=> 2-Oxoadipate + L-Glutamate (R01939, EC 2.6.1.39). Catalysed by kynurenine/2-aminoadipate aminotransferase: 139765927.
  Pyruvate => Acetyl-CoA. Pyruvate + CoA + NAD+ <=> Acetyl-CoA + CO2 + NADH + H+ (R00209, EC 1.2.1.104). Catalysed by pyruvate dehydrogenase E1 component subunit alpha: 139746587; pyruvate dehydrogenase E1 component subunit beta: Pdhb (139752102); dihydrolipoyl dehydrogenase: 139760784; pyruvate dehydrogenase E2 component (dihydrolipoyllysine-residue acetyltransferase): 139762427, muc (139764827).
  3-Methyl-2-oxobutanoic acid => 2-Methylpropanoyl-CoA. 3-Methyl-2-oxobutanoic acid + CoA + NAD+ <=> 2-Methylpropanoyl-CoA + CO2 + NADH + H+ (R01210, EC 1.2.1.25). Catalysed by 2-oxoisovalerate dehydrogenase E1 component subunit alpha: BckdhA (139761755); 2-oxoisovalerate dehydrogenase E1 component subunit beta: BckdhB (139749189); dihydrolipoyl dehydrogenase: 139760784; 2-oxoisovalerate dehydrogenase E2 component (dihydrolipoyl transacylase): Dbct (139758173).
  2-Oxobutanoate <=> (S)-2-Aminobutanoate. (S)-2-Aminobutanoate + 2-Oxoglutarate <=> 2-Oxobutanoate + L-Glutamate (R10991, EC 2.6.1.42). Catalysed by branched-chain amino acid aminotransferase: Bcat.
  2-Oxobutanoate <=> (S)-2-Aminobutanoate. L-Alanine + 2-Oxobutanoate <=> Pyruvate + (S)-2-Aminobutanoate (R10992, EC 2.6.1.44). Catalysed by alanine-glyoxylate transaminase / (R)-3-amino-2-methylpropionate-pyruvate transaminase: 139749115.
  (S)-3-Methyl-2-oxopentanoic acid => (S)-2-Methylbutanoyl-CoA. (S)-3-Methyl-2-oxopentanoic acid + CoA + NAD+ <=> (S)-2-Methylbutanoyl-CoA + CO2 + NADH + H+ (R03171, EC 1.2.1.25). Catalysed by 2-oxoisovalerate dehydrogenase E1 component subunit alpha: BckdhA; 2-oxoisovalerate dehydrogenase E1 component subunit beta: BckdhB; dihydrolipoyl dehydrogenase: 139760784; 2-oxoisovalerate dehydrogenase E2 component (dihydrolipoyl transacylase): Dbct.
  Oxaloacetate <=> L-Aspartate. L-Aspartate + 2-Oxoglutarate <=> Oxaloacetate + L-Glutamate (R00355, EC 2.6.1.1). Catalysed by aspartate aminotransferase, cytoplasmic: Got1; aspartate aminotransferase, mitochondrial: Got2.
  4-Methyl-2-oxopentanoate <=> L-Leucine. L-Leucine + 2-Oxoglutarate <=> 4-Methyl-2-oxopentanoate + L-Glutamate (R01090, EC 2.6.1.42). Catalysed by branched-chain amino acid aminotransferase: Bcat.
  4-Methyl-2-oxopentanoate => 3-Methylbutanoyl-CoA. 4-Methyl-2-oxopentanoate + CoA + NAD+ <=> 3-Methylbutanoyl-CoA + CO2 + NADH + H+ (R01651, EC 1.2.1.25). Catalysed by 2-oxoisovalerate dehydrogenase E1 component subunit alpha: BckdhA; 2-oxoisovalerate dehydrogenase E1 component subunit beta: BckdhB; dihydrolipoyl dehydrogenase: 139760784; 2-oxoisovalerate dehydrogenase E2 component (dihydrolipoyl transacylase): Dbct.
  L-Alanine <=> Pyruvate. L-Alanine + Glyoxylate <=> Pyruvate + Glycine (R00369, EC 2.6.1.44). Catalysed by alanine-glyoxylate transaminase / (R)-3-amino-2-methylpropionate-pyruvate transaminase: 139749115; alanine-glyoxylate transaminase / serine-glyoxylate transaminase / serine-pyruvate transaminase: 139754143.
  Links 2-Oxo-5-methylthiopentanoic acid and Homomethionine. 2-Oxo-5-methylthiopentanoic acid + L-Amino acid <=> Homomethionine + 2-Oxo acid (R08622, EC 2.6.1.-). Catalysed by branched-chain amino acid aminotransferase: Bcat.
  Links 2-Oxo-6-methylthiohexanoic acid and Dihomomethionine. 2-Oxo-6-methylthiohexanoic acid + L-Amino acid <=> Dihomomethionine + 2-Oxo acid (R08626, EC 2.6.1.-). Catalysed by branched-chain amino acid aminotransferase: Bcat.

The pathway described above: 2-Oxocarboxylic acid metabolism - Panulirus ornatus (ornate spiny lobster)
KEGG pathway porn01210
Class: Pathway map

2-Oxocarboxylic acids, also called 2-oxo acids and alpha-keto acids, are the most elementary set of metabolites that includes pyruvate (2-oxopropanoate), 2-oxobutanoate, oxaloacetate (2-oxosuccinate) and 2-oxoglutarate. This diagram illustrates the architecture of chain extension and modification reaction modules for 2-oxocarboxylic acids. The chain extension module RM001 is a tricarboxylic pathway where acetyl-CoA derived carbon is used to extend the chain length by one. The chain modification modules RM002 (including RM032) and RM033, together with a reductive amination step (RC00006 or RC00036), generate basic and branched-chain amino acids, respectively. The modification module RM030 is used in the biosynthesis of glucosinolates, a class of plant secondary metabolites, for conversion to oxime followed by addition of thio-glucose moiety. Furthermore, the chain extension from 2-oxoadipate to 2-oxosuberate is followed by coenzyme B biosynthesis in methonogenic archaea.

Modules complete in this genome
  Citrate cycle, first carbon oxidation, oxaloacetate => 2-oxoglutarate (M00010)
  Citrate cycle, second carbon oxidation, 2-oxoglutarate => oxaloacetate (M00011)
  Pyruvate oxidation, pyruvate => acetyl-CoA (M00307)
